v4.1.2 (JBiaggi/GECKO), a genome-scale metabolic model of Yarrowia lipolytica: subsystems with one or two reactions

Cell cycle - yeast
1. acid phosphatase (secreted) (y000116), EC 3.1.3.2
   1.26682 prot_Q6CCS5 [cytoplasm] + FMN [extracellular] + H2O [extracellular] -> phosphate [extracellular] + riboflavin [extracellular]
   Genes: YALI0C06930g
   Evidence: PMID 13405892
   Note: Reaction curated in iYali4.0

Phosphonate and phosphinate metabolism
1. choline phosphate cytididyltransferase (y000274), EC 2.7.7.15
   0.352586 prot_Q6C8N4 + choline phosphate + CTP + H+ -> CDP-choline + diphosphate  (cytoplasm)
   Genes: YALI0D18271g
   Note: Reaction included due to orthology and bidirectional BLAST with S. cerevisiae gene, added by getModelFromHomology
2. phosphoethanolamine cytidyltransferase (y000885), EC 2.7.7.14
   0.330887 prot_Q6CCV0 + CTP + H+ + O-phosphoethanolamine -> CDP-ethanolamine + diphosphate  (cytoplasm)
   Genes: YALI0C06303g
   Note: Reaction included due to orthology with S. cerevisiae gene, added by getModelFromHomology

Mannose type O-glycan biosynthesis
1. dolichyl-phosphate-mannose--protein mannosyltransferase (y000362_EXP_1), EC 2.4.1.109
   9.80417 prot_Q6C6H5 [cytoplasm] + dolichyl D-mannosyl phosphate [endoplasmic reticulum] -> dolichyl phosphate [endoplasmic reticulum] + H+ [endoplasmic reticulum] + mannan [endoplasmic reticulum]
   Genes: YALI0E09493g
   Note: Reaction included due to orthology and bidirectional BLAST with S. cerevisiae gene, added by getModelFromHomology, manual curated grRules
2. dolichyl-phosphate-mannose--protein mannosyltransferase (y000362_EXP_2), EC 2.4.1.109
   1.82052 prot_Q6C9Y4 [cytoplasm] + 4.6551 prot_Q6CAV8 [cytoplasm] + dolichyl D-mannosyl phosphate [endoplasmic reticulum] -> dolichyl phosphate [endoplasmic reticulum] + H+ [endoplasmic reticulum] + mannan [endoplasmic reticulum]
   Genes: YALI0C23969g and YALI0D07370g
   Note: Reaction included due to orthology and bidirectional BLAST with S. cerevisiae gene, added by getModelFromHomology, manual curated grRules

Carbapenem biosynthesis
1. glutamate 5-kinase (y000468), EC 2.7.2.11
   5.76256 prot_Q6CGH7 + ATP + L-glutamate -> ADP + L-gamma-glutamyl phosphate  (cytoplasm)
   Genes: YALI0A19206g
   Note: Reaction included due to orthology and bidirectional BLAST with S. cerevisiae gene, added by getModelFromHomology
2. glutamate-5-semialdehyde dehydrogenase (y000473), EC 1.2.1.41
   0.462721 prot_Q6C421 + H+ + L-gamma-glutamyl phosphate + NADPH -> L-glutamic 5-semialdehyde + NADP(+) + phosphate  (cytoplasm)
   Genes: YALI0E30481g
   Note: Reaction included due to orthology and bidirectional BLAST with S. cerevisiae gene, added by getModelFromHomology

Sulfur relay system
1. hydrogen peroxide reductase (thioredoxin) (y000552), EC 1.11.1.15
   1.14807e-05 prot_Q6C3W5 [cytoplasm] + 6.88627e-06 prot_Q6C4N1 [cytoplasm] + hydrogen peroxide [peroxisome] + TRX1 [peroxisome] -> 2 H2O [peroxisome] + TRX1 disulphide [peroxisome]
   Genes: YALI0E31647g and YALI0E25091g
   Evidence: PMID 14640681
   Note: Reaction included due to orthology and bidirectional BLAST with S. cerevisiae gene, added by getModelFromHomology, manual curated grRules

Phagosome
1. V-ATPase, Golgi (y001085), EC 3.1.-.-, 3.6.3.14
   0.0183196 prot_Q6C0I1 [cytoplasm] + 0.043857 prot_Q6C1H5 [cytoplasm] + 0.0281573 prot_Q6C1K0 [cytoplasm] + 0.0224194 prot_Q6C2A7 [cytoplasm] + 0.0182244 prot_Q6C3X5 [cytoplasm] + 0.0632126 prot_Q6C4E9 [cytoplasm] + 0.01532 prot_Q6C5Q2 [cytoplasm] + 0.102971 prot_Q6C6F6 [cytoplasm] + 0.0545614 prot_Q6C6K9 [cytoplasm] + 0.0319926 prot_Q6CAR5 [cytoplasm] + 0.0476867 prot_Q6CH91 [cytoplasm] + 0.0745413 prot_Q6CHD8 [cytoplasm] + 0.014098 prot_W0TYM5 [cytoplasm] + ATP [cytoplasm] + H+ [cytoplasm] + H2O [cytoplasm] -> ADP [cytoplasm] + 2 H+ [Golgi] + phosphate [cytoplasm]
   Genes: YALI0E27346g and YALI0A09900g and YALI0F24475g and YALI0D00583g and YALI0E16192g and YALI0F09405g and YALI0E11355g and YALI0A11143g and YALI0F16181g and YALI0E09933g and YALI0F15631g and YALI0E31471g and YALI0E08617g
   Evidence: PMID 11278748, 11836511
2. V-ATPase, vacuole (y001086), EC 3.1.-.-, 3.6.3.14
   0.0183196 prot_Q6C0I1 [cytoplasm] + 0.043857 prot_Q6C1H5 [cytoplasm] + 0.0281573 prot_Q6C1K0 [cytoplasm] + 0.0224194 prot_Q6C2A7 [cytoplasm] + 0.0182244 prot_Q6C3X5 [cytoplasm] + 0.0632126 prot_Q6C4E9 [cytoplasm] + 0.01532 prot_Q6C5Q2 [cytoplasm] + 0.102971 prot_Q6C6F6 [cytoplasm] + 0.0545614 prot_Q6C6K9 [cytoplasm] + 0.0319926 prot_Q6CAR5 [cytoplasm] + 0.0476867 prot_Q6CH91 [cytoplasm] + 0.0745413 prot_Q6CHD8 [cytoplasm] + 0.014098 prot_W0TYM5 [cytoplasm] + ATP [cytoplasm] + H+ [cytoplasm] + H2O [cytoplasm] -> ADP [cytoplasm] + 2 H+ [vacuole] + phosphate [cytoplasm]
   Genes: YALI0E27346g and YALI0A09900g and YALI0F24475g and YALI0D00583g and YALI0E16192g and YALI0F09405g and YALI0E11355g and YALI0A11143g and YALI0F16181g and YALI0E09933g and YALI0F15631g and YALI0E31471g and YALI0E08617g
   Evidence: PMID 11278748, 11836511

AGE-RAGE signaling pathway in diabetic complications
1. PI 4,5-P2 phospholipase C (y103082), EC 3.1.4.11
   1-phosphatidyl-1D-myo-inositol 4,5-bisphosphate + 0.0343943 prot_Q6CD33 + H2O -> diglyceride + H+ + 1D-myo-inositol 1,4,5-trisphosphate  (cytoplasm)
   Genes: YALI0C04180g
   Evidence: PMID 17382260
   Note: Reaction included due to bidirectional BLAST with S. cerevisiae gene, collapsed lipid metabolism
2. PI 4,5-P2 phospholipase C (y103090), EC 3.1.4.11
   1-phosphatidyl-1D-myo-inositol 4,5-bisphosphate [nucleus] + 0.0343943 prot_Q6CD33 [cytoplasm] + H2O [nucleus] -> diglyceride [nucleus] + 1D-myo-inositol 1,4,5-trisphosphate [nucleus] + H+ [nucleus]
   Genes: YALI0C04180g
   Evidence: PMID 17382260
   Note: Reaction included due to bidirectional BLAST with S. cerevisiae gene, collapsed lipid metabolism

Transport, vacuolar membrane
1. 1-phosphatidyl-1D-myo-inositol 3,5-bisphosphate transport, vacuolar membrane-cytoplasm (y103654)
   1-phosphatidyl-1D-myo-inositol 3,5-bisphosphate [vacuolar membrane] -> 1-phosphatidyl-1D-myo-inositol 3,5-bisphosphate [cytoplasm]
   Note: Collapsed lipid metabolism
2. 1-phosphatidyl-1D-myo-inositol 3,5-bisphosphate transport, vacuolar membrane-cytoplasm (reversible) (y103654_REV)
   1-phosphatidyl-1D-myo-inositol 3,5-bisphosphate [cytoplasm] -> 1-phosphatidyl-1D-myo-inositol 3,5-bisphosphate [vacuolar membrane]
   Note: Collapsed lipid metabolism

Transport, ER membrane to nucleus
1. 1-phosphatidyl-1D-myo-inositol transport, ER membrane-nucleus (y103929)
   1-phosphatidyl-1D-myo-inositol [endoplasmic reticulum membrane] -> 1-phosphatidyl-1D-myo-inositol [nucleus]
   Note: Collapsed lipid metabolism
2. 1-phosphatidyl-1D-myo-inositol transport, ER membrane-nucleus (reversible) (y103929_REV)
   1-phosphatidyl-1D-myo-inositol [nucleus] -> 1-phosphatidyl-1D-myo-inositol [endoplasmic reticulum membrane]
   Note: Collapsed lipid metabolism

Transport, mitochondrion
1. Leucine transport (y300030)
   L-leucine [mitochondrion] -> L-leucine [cytoplasm]
   Note: Manual curation from iYali4